Cardiolipin Biosynthesis CL(a-13:0/19:0/a-21:0/24:0) (SMP0245383)

Organism: Homo sapiens
Category: Metabolite Pathway / Metabolic

Description
Cardiolipin (CL) is an important component of the inner mitochondrial membrane where it constitutes about 20% of the total lipid composition. It is essential for the optimal function of numerous enzymes that are involved in mitochondrial energy metabolism (Wikipedia). Cardiolipin biosynthesis occurs mainly in the mitochondria, but there also exists an alternative synthesis route for CDP-diacylglycerol that takes place in the endoplasmic reticulum. This second route may supplement this pathway. All membrane-localized enzymes are coloured dark green in the image. First, dihydroxyacetone phosphate (or glycerone phosphate) from glycolysis is used by the cytosolic enzyme glycerol-3-phosphate dehydrogenase [NAD(+)] to synthesize sn-glycerol 3-phosphate. Second, the mitochondrial outer membrane enzyme glycerol-3-phosphate acyltransferase esterifies an acyl-group to the sn-1 position of sn-glycerol 3-phosphate to form 1-acyl-sn-glycerol 3-phosphate (lysophosphatidic acid or LPA). Third, the enzyme 1-acyl-sn-glycerol-3-phosphate acyltransferase converts LPA into phosphatidic acid (PA or 1,2-diacyl-sn-glycerol 3-phosphate) by esterifying an acyl-group to the sn-2 position of the glycerol backbone. PA is then transferred to the inner mitochondrial membrane to continue cardiolipin synthesis. Fourth, magnesium-dependent phosphatidate cytidylyltransferase catalyzes the conversion of PA into CDP-diacylglycerol. Fifth, CDP-diacylglycerol--glycerol-3-phosphate 3-phosphatidyltransferase synthesizes phosphatidylglycerophosphate (PGP). Sixth, phosphatidylglycerophosphatase and protein-tyrosine phosphatase dephosphorylates PGP to form phosphatidylglycerol (PG). Last, cardiolipin synthase catalyzes the synthesis of cardiolipin by transferring a phosphatidyl group from a second CDP-diacylglycerol to PG. It requires a divalent metal cation cofactor.

Proteins
Glycerol-3-phosphate dehydrogenase [NAD(+)], cytoplasmic (GPD1, P21695); 1-Acyl-sn-glycerol-3-phosphate acyltransferase epsilon (AGPAT5, Q9NUQ2); Phosphatidate cytidylyltransferase 2 (CDS2, O95674); CDP-diacylglycerol--glycerol-3-phosphate 3-phosphatidyltransferase, mitochondrial (PGS1, Q32NB8); Phosphatidylglycerophosphatase and protein-tyrosine phosphatase 1 (PTPMT1, Q8WUK0); Cardiolipin synthase (CRLS1, Q9UJA2); Glycerol-3-phosphate acyltransferase

Genes in the diagram
GPAM

Metabolites
Anteisotridecanoyl-CoA; Coenzyme A; Cytidine monophosphate; Cytidine triphosphate; Dihydroxyacetone phosphate; Glycerol 3-phosphate; Hydrogen Ion; LysoPA(a-13:0/0:0); NAD; NADH; Nonadecanoyl-CoA; PG(16:0/16:0); Phosphate; Pyrophosphate; Water

Reactions among these elements
1. Dihydroxyacetone phosphate + NADH => Glycerol 3-phosphate + NAD; enzyme: Glycerol-3-phosphate dehydrogenase [NAD(+)], cytoplasmic (GPD1)
2. Anteisotridecanoyl-CoA + Glycerol 3-phosphate => Coenzyme A + LysoPA(a-13:0/0:0); enzyme: Glycerol-3-phosphate acyltransferase (GPAM)

References
PMID 16678169, PMID 21173190, PMID 22409430, PMID 18238778, PMID 16460752, PMID 24549054, PMID 7772607, PMID 14702039, PMID 17974005